One subsystem of 119856.8 (emmamglass/Bacterial_Pathogens_GENRE_Database), a genome-scale metabolic model of Francisella tularensis subsp. tularensis: 12 reactions and 10 genes.
The model file names no subsystems; reactions are grouped by the subsystem or pathway that their identifiers have in BiGG, VMH, KEGG or MetaCyc, so a group may be only a fragment of its pathway.
Gene identifiers with a prefix, such as fcf:FNFX1_1101, appear to be sequence matches in KEGG and can belong to other species.

reaction | equation | compartment | EC | gene rule | PMID
ATP:5-fluorodeoxyuridine 5'-phosphotransferase | Floxuridine + ATP <=> 5-Fluorodeoxyuridine monophosphate + ADP + H+ | cytosol | 2.7.1.21 | fcf:FNFX1_1101 | -
S-Adenosyl-L-methionine:thiopurine S-methyltransferase | Thiopurine + S-Adenosyl-L-methionine => Thiopurine S-methylether + S-Adenosyl-homocysteine + H+ | cytosol | 2.1.1.67 | ftd:AS84_674 | -
S-Adenosyl-L-Methionine:6-Thioguanosine Monophosphate S-Methyltransferase | 6-Thioguanosine monophosphate + S-Adenosyl-L-methionine <=> 6-Methylthioguanosine monophosphate + S-Adenosyl-homocysteine + H+ | cytosol | 2.1.1.67 | ftd:AS84_674 | -
S-Adenosyl-L-Methionine:6-Thioinosine 5'-Monophosphate S-Methyltransferase | 6-Thioinosine 5'-monophosphate + S-Adenosyl-L-methionine <=> 6-Methylthioinosine-5'-monophosphate + S-Adenosyl-homocysteine + H+ | cytosol | 2.1.1.67 | ftd:AS84_674 | -
6-Methylthiopurine 5'-Monophosphate Ribonucleotide:Diphosphate Phospho-D-Ribosyltransferase | 6-Methylmercaptopurine + PRPP <=> 6-Methylthioinosine-5'-monophosphate + PPi + H+ | cytosol | 2.4.2.8 | ftu:FTT_0205 | -
6-Thioinosine 5'-Monophosphate:Diphosphate Phospho-D-Ribosyltransferase | Mercaptopurine + PRPP <=> 6-Thioinosine 5'-monophosphate + PPi + H+ | cytosol | 2.4.2.8 | ftu:FTT_0205 | -
6-thioinosine 5'-monophosphate:NAD+ oxidoreductase | H2O + NAD + 6-Thioinosine 5'-monophosphate <=> 6-Thioxanthine 5'-monophosphate + NADH + H+ | cytosol | 1.1.1.205 | ftu:FTT_1317c | -
6-Thioxanthine 5'-Monophosphate:L-Glutamine Amido-Ligase (Amp-Forming) | 6-Thioxanthine 5'-monophosphate + H2O + ATP + L-Glutamine <=> 6-Thioguanosine monophosphate + PPi + AMP + L-Glutamate + 3 H+ | cytosol | 6.3.5.2 | ftd:AS84_1664 or ftu:FTT_0909 | -
6-Thioguanosine Monophosphate:Diphosphate Phospho-D-Ribosyltransferase | Thioguanine + PRPP <=> PPi + H+ + 6-Thioguanosine monophosphate | cytosol | 2.4.2.8 | ftu:FTT_0205 | -
5'-deoxy-5-fluorocytidine aminohydrolase | 5'-Deoxy-5-fluorocytidine + H2O + H+ <=> Doxifluridine + NH3 | cytosol | 3.5.4.5 | ftd:AS84_17 | -
5-fluorouridine:phosphate alpha-D-ribosyltransferase | 5-FU + Ribose 1-phosphate => 5-Fluorouridine + Phosphate | cytosol | 2.4.2.3 | ftd:AS84_16 | -
ATP:5-fluorouridine 5'-phosphotransferase | 5-Fluorouridine + ATP <=> 5-Fluorouridine monophosphate + ADP + H+ | cytosol | 2.7.1.48 | dva:DAD186_15460 or ftu:FTT_0702 | -

Genes: dva:DAD186_15460, ftu:FTT_0702, fcf:FNFX1_1101, ftd:AS84_674, ftu:FTT_0205, ftd:AS84_1664, ftu:FTT_0909, ftu:FTT_1317c, ftd:AS84_17, ftd:AS84_16

Subsystem: Drug metabolism - other enzymes